Biosynthesis of secondary metabolites - Bifidobacterium longum subsp. infantis ATCC 15697 (Tokyo) (part 2 of 2)
KEGG pathway blon01110
Organism: Bifidobacterium longum subsp. infantis ATCC 15697 (Tokyo) (Prokaryotes > Bacteria > Actinomycetota > Bifidobacterium)
The steps and any description are KEGG's general ones. This genome's genes are matched to them by orthology.

Further reactions
  L-Aspartate <=> Oxaloacetate. L-Aspartate + 2-Oxoglutarate <=> Oxaloacetate + L-Glutamate (R00355, EC 2.6.1.1). Catalysed by aspartate aminotransferase: BLIJ_0495, BLIJ_2371; aspartate aminotransferase: BLIJ_1484.
  Pyruvate <=> Phosphoenolpyruvate. ATP + Pyruvate <=> ADP + Phosphoenolpyruvate (R00200, EC 2.7.1.40). Catalysed by pyruvate kinase: BLIJ_1804.
  Pyruvate <=> Acetyl-CoA. Pyruvate + CoA + NAD+ <=> Acetyl-CoA + CO2 + NADH + H+ (R00209, EC 1.2.1.104). Catalysed by dihydrolipoyl dehydrogenase: BLIJ_1957.
  L-Tyrosine <=> 3-(4-Hydroxyphenyl)pyruvate. L-Tyrosine + 2-Oxoglutarate <=> 3-(4-Hydroxyphenyl)pyruvate + L-Glutamate (R00734, EC 2.6.1.1, 2.6.1.9). Catalysed by aspartate aminotransferase: BLIJ_0495, BLIJ_2371; histidinol-phosphate aminotransferase: BLIJ_0840; aspartate aminotransferase: BLIJ_1484.
  Dimethylallyl diphosphate <=> tRNA containing 6-isopentenyladenosine. Dimethylallyl diphosphate + tRNA adenine <=> Diphosphate + tRNA containing 6-isopentenyladenosine (R01122, EC 2.5.1.75). Catalysed by tRNA dimethylallyltransferase: BLIJ_0959.
  Dimethylallyl diphosphate <=> 1-Hydroxy-2-methyl-2-butenyl 4-diphosphate. Dimethylallyl diphosphate + 2 Oxidized ferredoxin + H2O <=> 1-Hydroxy-2-methyl-2-butenyl 4-diphosphate + 2 Reduced ferredoxin + 2 H+ (R08210, EC 1.17.7.4). Catalysed by 4-hydroxy-3-methylbut-2-en-1-yl diphosphate reductase: BLIJ_0914.
  (S)-2-Acetolactate <=> (R)-Acetoin. (S)-2-Acetolactate <=> (R)-Acetoin + CO2 (R02948, EC 4.1.1.5). Catalysed by acetolactate decarboxylase: BLIJ_2312.
  L-Valine <=> 3-Methyl-2-oxobutanoic acid. L-Valine + Pyruvate <=> 3-Methyl-2-oxobutanoic acid + L-Alanine (R01215, EC 2.6.1.66). Catalysed by alanine-synthesizing transaminase: BLIJ_1116.
  2-Oxoglutarate <=> Succinyl-CoA. 2-Oxoglutarate + CoA + NAD+ <=> Succinyl-CoA + CO2 + NADH + H+ (R08549, EC 1.2.1.105). Catalysed by dihydrolipoyl dehydrogenase: BLIJ_1957.
  L-Glutamate <=> 2-Oxoglutarate. 2 L-Glutamate + NADP+ <=> L-Glutamine + 2-Oxoglutarate + NADPH + H+ (R00114, EC 1.4.1.13). Catalysed by glutamate synthase (NADPH) large chain: BLIJ_1531; glutamate synthase (NADPH) small chain: BLIJ_1530.
  L-Glutamate <=> L-Glutamyl 5-phosphate. ATP + L-Glutamate <=> ADP + L-Glutamyl 5-phosphate (R00239, EC 2.7.2.11). Catalysed by glutamate 5-kinase: BLIJ_2372.
  L-Glutamate <=> N-Acetyl-L-glutamate. Acetyl-CoA + L-Glutamate <=> CoA + N-Acetyl-L-glutamate (R00259, EC 2.3.1.1). Catalysed by glutamate N-acetyltransferase / amino-acid N-acetyltransferase: BLIJ_1946.
  N-Acetyl-L-glutamate <=> N-Acetyl-L-glutamate 5-phosphate. ATP + N-Acetyl-L-glutamate <=> ADP + N-Acetyl-L-glutamate 5-phosphate (R02649, EC 2.7.2.8). Catalysed by acetylglutamate kinase: BLIJ_1945.
  Uroporphyrinogen I <=> Coproporphyrinogen I. Uroporphyrinogen I <=> Coproporphyrinogen I + 4 CO2 (R04972, EC 4.1.1.37). Catalysed by uroporphyrinogen decarboxylase: BLIJ_0766.
  3-Phospho-D-glycerate <=> 3-Phospho-D-glyceroyl phosphate. ATP + 3-Phospho-D-glycerate <=> ADP + 3-Phospho-D-glyceroyl phosphate (R01512, EC 2.7.2.3). Catalysed by phosphoglycerate kinase: BLIJ_1111.
  3-Phospho-D-glycerate <=> 3-Phosphonooxypyruvate. 3-Phospho-D-glycerate + NAD+ <=> 3-Phosphonooxypyruvate + NADH + H+ (R01513, EC 1.1.1.95). Catalysed by D-3-phosphoglycerate dehydrogenase / 2-oxoglutarate reductase: BLIJ_0862.
  L-Serine <=> Pyruvate. L-Serine <=> Pyruvate + Ammonia (R00220, EC 4.3.1.17, 4.3.1.19). Catalysed by L-serine dehydratase: BLIJ_1836; threonine dehydratase: BLIJ_2525.
  L-Serine <=> O-Phospho-L-serine. O-Phospho-L-serine + H2O <=> L-Serine + Orthophosphate (R00582, EC 3.1.3.3). Catalysed by phosphoserine phosphatase: BLIJ_2207.
  O-Phospho-L-serine <=> 3-Phosphonooxypyruvate. O-Phospho-L-serine + 2-Oxoglutarate <=> 3-Phosphonooxypyruvate + L-Glutamate (R04173, EC 2.6.1.52). Catalysed by phosphoserine aminotransferase: BLIJ_2225.
  L-Cystathionine <=> L-Homocysteine. L-Cystathionine + H2O <=> L-Homocysteine + Ammonia + Pyruvate (R01286, EC 4.4.1.13). Catalysed by cysteine-S-conjugate beta-lyase: BLIJ_0761; cysteine-S-conjugate beta-lyase: BLIJ_0657, BLIJ_2395.
  2-(2'-Methylthio)ethylmalic acid <=> 3-(2'-Methylthio)ethylmalic acid (R08620, EC 4.2.1.170). Catalysed by 3-isopropylmalate/(R)-2-methylmalate dehydratase large subunit: BLIJ_2400.
  2-Oxo-5-methylthiopentanoic acid <=> Homomethionine. 2-Oxo-5-methylthiopentanoic acid + L-Amino acid <=> Homomethionine + 2-Oxo acid (R08622, EC 2.6.1.-). Catalysed by branched-chain amino acid aminotransferase: BLIJ_1629.
  L-Homocysteine <=> L-Methionine. 5-Methyltetrahydropteroyltri-L-glutamate + L-Homocysteine <=> Tetrahydropteroyltri-L-glutamate + L-Methionine (R04405, EC 2.1.1.14). Catalysed by 5-methyltetrahydropteroyltriglutamate--homocysteine methyltransferase: BLIJ_1501.
  D-Glycerate <=> 2-Phospho-D-glycerate. D-Glycerate + ATP <=> 2-Phospho-D-glycerate + ADP (R08572, EC 2.7.1.165). Catalysed by glycerate 2-kinase: BLIJ_1535.
  2-Phospho-D-glycerate <=> Phosphoenolpyruvate. 2-Phospho-D-glycerate <=> Phosphoenolpyruvate + H2O (R00658, EC 4.2.1.11). Catalysed by enolase 1/2/3: BLIJ_1901.
  2-Phospho-D-glycerate <=> 3-Phospho-D-glycerate (R01518, EC 5.4.2.11). Catalysed by 2,3-bisphosphoglycerate-dependent phosphoglycerate mutase: BLIJ_1029, BLIJ_2229.
  Ammonia <=> L-Glutamine. L-Glutamine + H2O <=> L-Glutamate + Ammonia (R00256, EC 6.3.5.5). Catalysed by carbamoyl-phosphate synthase large subunit: BLIJ_0750; carbamoyl-phosphate synthase small subunit: BLIJ_0749.
  L-Proline <=> (S)-1-Pyrroline-5-carboxylate. L-Proline + NAD+ <=> (S)-1-Pyrroline-5-carboxylate + NADH + H+ (R01248, EC 1.5.1.2). Catalysed by pyrroline-5-carboxylate reductase: BLIJ_0764, BLIJ_1750.
  L-Proline <=> (S)-1-Pyrroline-5-carboxylate. L-Proline + NADP+ <=> (S)-1-Pyrroline-5-carboxylate + NADPH + H+ (R01251, EC 1.5.1.2). Catalysed by pyrroline-5-carboxylate reductase: BLIJ_0764, BLIJ_1750.
  Links sn-Glycerol 3-phosphate and Glycerol. sn-Glycerol 3-phosphate + H2O <=> Glycerol + Orthophosphate (R00841, EC 3.1.3.21). Catalysed by glycerol-1-phosphatase: BLIJ_1931.
  Links D-Glyceraldehyde and D-Glycerate. D-Glyceraldehyde + NAD+ + H2O <=> D-Glycerate + NADH + H+ (R01752, EC 1.2.1.3). Catalysed by aldehyde dehydrogenase (NAD+): BLIJ_2033.
  Phosphatidate <=> CDP-diacylglycerol. CTP + Phosphatidate <=> Diphosphate + CDP-diacylglycerol (R01799, EC 2.7.7.41). Catalysed by phosphatidate cytidylyltransferase: BLIJ_1084.
  Phosphatidate <=> 1-Acyl-sn-glycerol 3-phosphate. Phosphatidate + CoA <=> 1-Acyl-sn-glycerol 3-phosphate + Acyl-CoA (R02241, EC 2.3.1.51). Catalysed by 1-acyl-sn-glycerol-3-phosphate acyltransferase: BLIJ_0973.
  L-Glutamate 5-semialdehyde <=> L-Glutamyl 5-phosphate. L-Glutamate 5-semialdehyde + Orthophosphate + NADP+ <=> L-Glutamyl 5-phosphate + NADPH + H+ (R03313, EC 1.2.1.41). Catalysed by glutamate-5-semialdehyde dehydrogenase: BLIJ_1911.
  N-Acetyl-L-glutamate 5-semialdehyde <=> N-Acetyl-L-glutamate 5-phosphate. N-Acetyl-L-glutamate 5-semialdehyde + Orthophosphate + NADP+ <=> N-Acetyl-L-glutamate 5-phosphate + NADPH + H+ (R03443, EC 1.2.1.38). Catalysed by N-acetyl-gamma-glutamyl-phosphate reductase: BLIJ_1947.
  sn-Glycerol 3-phosphate <=> Glycerone phosphate. sn-Glycerol 3-phosphate + NAD+ <=> Glycerone phosphate + NADH + H+ (R00842, EC 1.1.1.94). Catalysed by glycerol-3-phosphate dehydrogenase (NAD(P)+): BLIJ_0325.
  sn-Glycerol 3-phosphate <=> Glycerone phosphate. sn-Glycerol 3-phosphate + NADP+ <=> Glycerone phosphate + NADPH + H+ (R00844, EC 1.1.1.94). Catalysed by glycerol-3-phosphate dehydrogenase (NAD(P)+): BLIJ_0325.
  D-Ribulose 5-phosphate <=> D-Xylulose 5-phosphate (R01529, EC 5.1.3.1). Catalysed by ribulose-phosphate 3-epimerase: BLIJ_1412.
  D-Fructose 1,6-bisphosphate <=> Glycerone phosphate + D-Glyceraldehyde 3-phosphate (R01068, EC 4.1.2.13). Catalysed by fructose-bisphosphate aldolase, class II: BLIJ_0121.
  D-Glyceraldehyde 3-phosphate <=> Glycerone phosphate (R01015, EC 5.3.1.1). Catalysed by triosephosphate isomerase (TIM): BLIJ_1112.
  D-Glyceraldehyde 3-phosphate <=> 3-Phospho-D-glyceroyl phosphate. D-Glyceraldehyde 3-phosphate + Orthophosphate + NAD+ <=> 3-Phospho-D-glyceroyl phosphate + NADH + H+ (R01061, EC 1.2.1.12). Catalysed by glyceraldehyde 3-phosphate dehydrogenase (phosphorylating): BLIJ_0916.
  D-Glyceraldehyde 3-phosphate + D-Fructose 6-phosphate <=> D-Erythrose 4-phosphate + D-Xylulose 5-phosphate. D-Fructose 6-phosphate + D-Glyceraldehyde 3-phosphate <=> D-Erythrose 4-phosphate + D-Xylulose 5-phosphate (R01067, EC 2.2.1.1). Catalysed by transketolase: BLIJ_1120.
  D-Glyceraldehyde 3-phosphate + Sedoheptulose 7-phosphate <=> D-Xylulose 5-phosphate + D-Ribose 5-phosphate. Sedoheptulose 7-phosphate + D-Glyceraldehyde 3-phosphate <=> D-Ribose 5-phosphate + D-Xylulose 5-phosphate (R01641, EC 2.2.1.1). Catalysed by transketolase: BLIJ_1120.
  D-Ribose 5-phosphate <=> 5-Phospho-alpha-D-ribose 1-diphosphate. ATP + D-Ribose 5-phosphate <=> AMP + 5-Phospho-alpha-D-ribose 1-diphosphate (R01049, EC 2.7.6.1). Catalysed by ribose-phosphate pyrophosphokinase: BLIJ_0239, BLIJ_1787.
  D-Ribose 5-phosphate <=> D-Ribulose 5-phosphate (R01056, EC 5.3.1.6). Catalysed by ribose 5-phosphate isomerase A: BLIJ_2266.
  D-Glyceraldehyde 3-phosphate + Sedoheptulose 7-phosphate <=> D-Erythrose 4-phosphate + D-Fructose 6-phosphate. Sedoheptulose 7-phosphate + D-Glyceraldehyde 3-phosphate <=> D-Erythrose 4-phosphate + D-Fructose 6-phosphate (R08575, EC 2.2.1.2). Catalysed by transaldolase: BLIJ_1119.
  2-Oxoadipate <=> Glutaryl-CoA. 2-Oxoadipate + CoA + NAD+ <=> Glutaryl-CoA + CO2 + NADH + H+ (R01933, EC 1.2.1.-). Catalysed by dihydrolipoyl dehydrogenase: BLIJ_1957.
  Indole <=> L-Tryptophan. L-Serine + Indole <=> L-Tryptophan + H2O (R00674, EC 4.2.1.20). Catalysed by tryptophan synthase alpha chain: BLIJ_1414; tryptophan synthase beta chain: BLIJ_1415.
  Propanoyl-CoA <=> (S)-Methylmalonyl-CoA. ATP + Propanoyl-CoA + HCO3- <=> ADP + Orthophosphate + (S)-Methylmalonyl-CoA (R01859, EC 6.4.1.3). Catalysed by propionyl-CoA carboxylase beta subunit: BLIJ_2358; acetyl-CoA/propionyl-CoA/long-chain acyl-CoA carboxylase, biotin carboxylase, biotin carboxyl carrier protein: BLIJ_2359.
  Prephenate <=> 3-(4-Hydroxyphenyl)pyruvate. Prephenate + NAD+ <=> 3-(4-Hydroxyphenyl)pyruvate + CO2 + NADH + H+ (R01728, EC 1.3.1.12). Catalysed by prephenate dehydrogenase: BLIJ_0936.
  Isocitrate <=> Oxalosuccinate. Isocitrate + NADP+ <=> Oxalosuccinate + NADPH + H+ (R01899, EC 1.1.1.42). Catalysed by isocitrate dehydrogenase: BLIJ_1075.
  Oxalosuccinate <=> 2-Oxoglutarate. Oxalosuccinate <=> 2-Oxoglutarate + CO2 (R00268, EC 1.1.1.42). Catalysed by isocitrate dehydrogenase: BLIJ_1075.
  D-Glucose 1-phosphate <=> alpha-D-Glucose 6-phosphate (R00959, EC 5.4.2.2). Catalysed by phosphoglucomutase: BLIJ_2260.
  alpha-D-Glucose 6-phosphate <=> beta-D-Glucose 6-phosphate (R02739, EC 5.1.3.15, 5.3.1.9). Catalysed by glucose-6-phosphate 1-epimerase: BLIJ_0191; glucose-6-phosphate isomerase: BLIJ_0426.
  beta-D-Glucose 6-phosphate <=> D-Glucono-1,5-lactone 6-phosphate. beta-D-Glucose 6-phosphate + NADP+ <=> D-Glucono-1,5-lactone 6-phosphate + NADPH + H+ (R02736, EC 1.1.1.363, 1.1.1.49). Catalysed by glucose-6-phosphate 1-dehydrogenase: BLIJ_0215.
  D-Glucono-1,5-lactone 6-phosphate <=> 6-Phospho-D-gluconate. D-Glucono-1,5-lactone 6-phosphate + H2O <=> 6-Phospho-D-gluconate (R02035, EC 3.1.1.31). Catalysed by 6-phosphogluconolactonase: BLIJ_0213.
  6-Phospho-D-gluconate <=> D-Ribulose 5-phosphate. 6-Phospho-D-gluconate + NADP+ <=> D-Ribulose 5-phosphate + CO2 + NADPH + H+ (R01528, EC 1.1.1.44). Catalysed by 6-phosphogluconate dehydrogenase: BLIJ_0212, BLIJ_0676.
  6-Phospho-D-gluconate <=> D-Ribulose 5-phosphate. 6-Phospho-D-gluconate + NAD+ <=> D-Ribulose 5-phosphate + CO2 + NADH + H+ (R10221, EC 1.1.1.343). Catalysed by 6-phosphogluconate dehydrogenase: BLIJ_0212, BLIJ_0676.
  beta-D-Glucose 6-phosphate <=> D-Glucono-1,5-lactone 6-phosphate. beta-D-Glucose 6-phosphate + NAD+ <=> D-Glucono-1,5-lactone 6-phosphate + NADH + H+ (R10907, EC 1.1.1.363). Catalysed by glucose-6-phosphate 1-dehydrogenase: BLIJ_0215.
  alpha-D-Glucose 6-phosphate <=> beta-D-Fructose 6-phosphate (R02740, EC 5.3.1.9). Catalysed by glucose-6-phosphate isomerase: BLIJ_0426.
  alpha-D-Glucose 6-phosphate <=> D-Fructose 6-phosphate (R13199, EC 5.3.1.9). Catalysed by glucose-6-phosphate isomerase: BLIJ_0426.
  D-Glucose 1-phosphate <=> D-Glucose 6-phosphate (R08639, EC 5.4.2.2). Catalysed by phosphoglucomutase: BLIJ_2260.
  D-Glucose 6-phosphate <=> D-Glucose. ATP + D-Glucose <=> ADP + D-Glucose 6-phosphate (R00299, EC 2.7.1.2). Catalysed by glucokinase: BLIJ_0569, BLIJ_0649, BLIJ_0895, BLIJ_2472.
  D-Glucose 6-phosphate <=> D-Fructose 6-phosphate (R00771, EC 5.3.1.9). Catalysed by glucose-6-phosphate isomerase: BLIJ_0426.
  1D-myo-Inositol 3-phosphate <=> myo-Inositol. 1D-myo-Inositol 3-phosphate + H2O <=> myo-Inositol + Orthophosphate (R01187, EC 3.1.3.25). Catalysed by myo-inositol-1(or 4)-monophosphatase: BLIJ_2203.
  Starch <=> D-Glucose 1-phosphate. Starch + Orthophosphate <=> Amylose + D-Glucose 1-phosphate (R02111, EC 2.4.1.1). Catalysed by glycogen phosphorylase: BLIJ_0068; 4-alpha-glucanotransferase: BLIJ_0141, BLIJ_2318.
  Starch <=> Maltose + Dextrin. Starch <=> Dextrin + Maltose (R02112, EC 3.2.1.133). Catalysed by cyclomaltodextrinase / maltogenic alpha-amylase / neopullulanase: BLIJ_1693.
  Maltodextrin <=> Maltose. Maltodextrin + H2O <=> Maltose (R11262, EC 3.2.1.133). Catalysed by cyclomaltodextrinase / maltogenic alpha-amylase / neopullulanase: BLIJ_1693.
  L-Homoserine <=> O-Succinyl-L-homoserine. Succinyl-CoA + L-Homoserine <=> CoA + O-Succinyl-L-homoserine (R01777, EC 2.3.1.46). Catalysed by homoserine O-succinyltransferase/O-acetyltransferase: BLIJ_0307.
  O-Succinyl-L-homoserine <=> Succinate + L-Cystathionine. O-Succinyl-L-homoserine + L-Cysteine <=> L-Cystathionine + Succinate (R03260, EC 2.5.1.48). Catalysed by cystathionine gamma-synthase: BLIJ_2078.
  Succinate <=> Succinyl-CoA. ATP + Succinate + CoA <=> ADP + Orthophosphate + Succinyl-CoA (R00405, EC 6.2.1.5). Catalysed by succinyl-CoA synthetase alpha subunit: BLIJ_1189; succinyl-CoA synthetase beta subunit: BLIJ_1188.
  Succinate <=> Fumarate. Quinone + Succinate <=> Hydroquinone + Fumarate (R02164, EC 1.3.5.1). Catalysed by succinate dehydrogenase flavoprotein subunit: BLIJ_1761; succinate dehydrogenase iron-sulfur subunit: BLIJ_1762.
  L-Threonine <=> Glycine. L-Threonine <=> Glycine + Acetaldehyde (R00751, EC 4.1.2.48). Catalysed by threonine aldolase: BLIJ_2007.
  L-Threonine <=> 2-Oxobutanoate. L-Threonine <=> 2-Oxobutanoate + Ammonia (R00996, EC 4.3.1.19). Catalysed by threonine dehydratase: BLIJ_2525.
  Aminofructose 6-phosphate <=> Iminoerythrose 4-phosphate. Aminofructose 6-phosphate + D-Ribose 5-phosphate <=> Iminoerythrose 4-phosphate + Sedoheptulose 7-phosphate (R06590, EC 2.2.1.1). Catalysed by transketolase: BLIJ_1120.
  AMP <=> ADP. ATP + AMP <=> 2 ADP (R00127, EC 2.7.4.3). Catalysed by adenylate kinase: BLIJ_2289.
  IMP <=> 1-(5'-Phosphoribosyl)-5-formamido-4-imidazolecarboxamide. IMP + H2O <=> 1-(5'-Phosphoribosyl)-5-formamido-4-imidazolecarboxamide (R01127, EC 3.5.4.10). Catalysed by phosphoribosylaminoimidazolecarboxamide formyltransferase / IMP cyclohydrolase: BLIJ_1191.
  IMP <=> Xanthosine 5'-phosphate. IMP + NAD+ + H2O <=> Xanthosine 5'-phosphate + NADH + H+ (R01130, EC 1.1.1.205). Catalysed by IMP dehydrogenase: BLIJ_0589, BLIJ_1076.
  Xanthosine 5'-phosphate <=> Xanthine. Xanthosine 5'-phosphate + Diphosphate <=> Xanthine + 5-Phospho-alpha-D-ribose 1-diphosphate (R02142, EC 2.4.2.22, 2.4.2.8). Catalysed by hypoxanthine phosphoribosyltransferase: BLIJ_0552; xanthine phosphoribosyltransferase: BLIJ_1672.
  Xanthosine 5'-phosphate <=> Xanthosine. Xanthosine 5'-phosphate + H2O <=> Xanthosine + Orthophosphate (R02719, EC 3.1.3.5). Catalysed by 5'-nucleotidase: BLIJ_2240.
  L-Asparagine <=> L-Aspartate. ATP + L-Aspartate + L-Glutamine + H2O <=> AMP + Diphosphate + L-Asparagine + L-Glutamate (R00578, EC 6.3.5.4). Catalysed by asparagine synthase (glutamine-hydrolysing): BLIJ_0483.
  (S)-Lactate <=> Pyruvate. (S)-Lactate + NAD+ <=> Pyruvate + NADH + H+ (R00703, EC 1.1.1.27). Catalysed by L-lactate dehydrogenase: BLIJ_0857, BLIJ_1114.
  Ethanol <=> Acetaldehyde. Ethanol + NAD+ <=> Acetaldehyde + NADH + H+ (R00754, EC 1.1.1.1). Catalysed by acetaldehyde dehydrogenase / alcohol dehydrogenase: BLIJ_2313.
  5-Phosphoribosylamine <=> 5-Phospho-alpha-D-ribose 1-diphosphate. 5-Phosphoribosylamine + Diphosphate + L-Glutamate <=> L-Glutamine + 5-Phospho-alpha-D-ribose 1-diphosphate + H2O (R01072, EC 2.4.2.14). Catalysed by amidophosphoribosyltransferase: BLIJ_2030.
  L-Leucine <=> 4-Methyl-2-oxopentanoate. L-Leucine + 2-Oxoglutarate <=> 4-Methyl-2-oxopentanoate + L-Glutamate (R01090, EC 2.6.1.42). Catalysed by branched-chain amino acid aminotransferase: BLIJ_1629.
  alpha-D-Glucose <=> beta-D-Glucose (R01602, EC 5.1.3.3). Catalysed by aldose 1-epimerase: BLIJ_0912, BLIJ_0913.
  beta-D-Glucose <=> beta-D-Glucose 6-phosphate. ATP + beta-D-Glucose <=> ADP + beta-D-Glucose 6-phosphate (R01600, EC 2.7.1.2). Catalysed by glucokinase: BLIJ_0569, BLIJ_0649, BLIJ_0895, BLIJ_2472.
  beta-D-Glucose <=> beta-D-Glucose 6-phosphate. Polyphosphate + beta-D-Glucose <=> Polyphosphate + beta-D-Glucose 6-phosphate (R02187, EC 2.7.1.63). Catalysed by polyphosphate glucokinase: BLIJ_0737.
  Apo-[acyl-carrier protein] <=> Acyl-carrier protein. CoA + Apo-[acyl-carrier protein] <=> Adenosine 3',5'-bisphosphate + Acyl-carrier protein (R01625, EC 2.7.8.7). Catalysed by holo-[acyl-carrier protein] synthase: BLIJ_2356.
  alpha-D-Glucose <=> alpha-D-Glucose 6-phosphate. ATP + alpha-D-Glucose <=> ADP + alpha-D-Glucose 6-phosphate (R01786, EC 2.7.1.2). Catalysed by glucokinase: BLIJ_0569, BLIJ_0649, BLIJ_0895, BLIJ_2472.
  alpha-D-Glucose <=> alpha-D-Glucose 6-phosphate. Polyphosphate + alpha-D-Glucose <=> Polyphosphate + alpha-D-Glucose 6-phosphate (R02189, EC 2.7.1.63). Catalysed by polyphosphate glucokinase: BLIJ_0737.
  N-Acetylornithine <=> N-Acetyl-L-glutamate 5-semialdehyde. N-Acetylornithine + 2-Oxoglutarate <=> N-Acetyl-L-glutamate 5-semialdehyde + L-Glutamate (R02283, EC 2.6.1.11). Catalysed by acetylornithine/N-succinyldiaminopimelate aminotransferase: BLIJ_1944.
  Prunasin <=> Mandelonitrile. Prunasin + H2O <=> Mandelonitrile + D-Glucose (R02558, EC 3.2.1.21). Catalysed by beta-glucosidase: BLIJ_0630; beta-glucosidase: BLIJ_1972.
  Prunasin <=> Amygdalin. Prunasin + D-Glucose <=> Amygdalin + H2O (R02985, EC 3.2.1.21). Catalysed by beta-glucosidase: BLIJ_0630; beta-glucosidase: BLIJ_1972.
  5-Phosphoribosylamine <=> 5'-Phosphoribosylglycinamide. ATP + 5-Phosphoribosylamine + Glycine <=> ADP + Orthophosphate + 5'-Phosphoribosylglycinamide (R04144, EC 6.3.4.13). Catalysed by phosphoribosylamine---glycine ligase: BLIJ_2032.
  5'-Phosphoribosyl-N-formylglycinamide <=> 2-(Formamido)-N1-(5'-phosphoribosyl)acetamidine. ATP + 5'-Phosphoribosyl-N-formylglycinamide + L-Glutamine + H2O <=> ADP + Orthophosphate + 2-(Formamido)-N1-(5'-phosphoribosyl)acetamidine + L-Glutamate (R04463, EC 6.3.5.3). Catalysed by phosphoribosylformylglycinamidine synthase: BLIJ_2013.
  2-(Formamido)-N1-(5'-phosphoribosyl)acetamidine <=> Aminoimidazole ribotide. ATP + 2-(Formamido)-N1-(5'-phosphoribosyl)acetamidine <=> ADP + Orthophosphate + Aminoimidazole ribotide (R04208, EC 6.3.3.1). Catalysed by phosphoribosylformylglycinamidine cyclo-ligase: BLIJ_2031.
  Aminoimidazole ribotide <=> 5-Carboxyamino-1-(5-phospho-D-ribosyl)imidazole. ATP + Aminoimidazole ribotide + HCO3- <=> ADP + Orthophosphate + 5-Carboxyamino-1-(5-phospho-D-ribosyl)imidazole (R07404, EC 6.3.4.18). Catalysed by 5-(carboxyamino)imidazole ribonucleotide synthase: BLIJ_2053.
  5-Carboxyamino-1-(5-phospho-D-ribosyl)imidazole <=> 1-(5-Phospho-D-ribosyl)-5-amino-4-imidazolecarboxylate (R07405, EC 5.4.99.18). Catalysed by 5-(carboxyamino)imidazole ribonucleotide mutase: BLIJ_2054.
  1-(5-Phospho-D-ribosyl)-5-amino-4-imidazolecarboxylate <=> 1-(5'-Phosphoribosyl)-5-amino-4-(N-succinocarboxamide)-imidazole. ATP + 1-(5-Phospho-D-ribosyl)-5-amino-4-imidazolecarboxylate + L-Aspartate <=> ADP + Orthophosphate + 1-(5'-Phosphoribosyl)-5-amino-4-(N-succinocarboxamide)-imidazole (R04591, EC 6.3.2.6). Catalysed by phosphoribosylaminoimidazole-succinocarboxamide synthase: BLIJ_2012.
  1-(5'-Phosphoribosyl)-5-amino-4-(N-succinocarboxamide)-imidazole <=> 1-(5'-Phosphoribosyl)-5-amino-4-imidazolecarboxamide. 1-(5'-Phosphoribosyl)-5-amino-4-(N-succinocarboxamide)-imidazole <=> Fumarate + 1-(5'-Phosphoribosyl)-5-amino-4-imidazolecarboxamide (R04559, EC 4.3.2.2). Catalysed by adenylosuccinate lyase: BLIJ_0694.
  1-(5'-Phosphoribosyl)-5-amino-4-imidazolecarboxamide <=> 1-(5'-Phosphoribosyl)-5-formamido-4-imidazolecarboxamide. 10-Formyltetrahydrofolate + 1-(5'-Phosphoribosyl)-5-amino-4-imidazolecarboxamide <=> Tetrahydrofolate + 1-(5'-Phosphoribosyl)-5-formamido-4-imidazolecarboxamide (R04560, EC 2.1.2.3). Catalysed by phosphoribosylaminoimidazolecarboxamide formyltransferase / IMP cyclohydrolase: BLIJ_1191.
  5'-Phosphoribosylglycinamide <=> 5'-Phosphoribosyl-N-formylglycinamide. Formate + ATP + 5'-Phosphoribosylglycinamide <=> ADP + Orthophosphate + 5'-Phosphoribosyl-N-formylglycinamide (R06974, EC 6.3.1.21). Catalysed by phosphoribosylglycinamide formyltransferase 2: BLIJ_2010.
  Very-long-chain acyl-CoA <=> Very-long-chain alpha-carboxyacyl-CoA. ATP + Very-long-chain acyl-CoA + HCO3- <=> ADP + Orthophosphate + Very-long-chain alpha-carboxyacyl-CoA (R13256, EC 6.4.1.-). Catalysed by acetyl-CoA/propionyl-CoA/long-chain acyl-CoA carboxylase, biotin carboxylase, biotin carboxyl carrier protein: BLIJ_2359.
  Links Sinigrin and Sinigrin-6-phosphate. Sinigrin + Protein N(pi)-phospho-L-histidine <=> Sinigrin-6-phosphate + Protein histidine (R13791, EC 2.7.1.-). Catalysed by beta-glucoside PTS system EIICBA component: BLIJ_2259.
  UDP-glucose <=> D-Glucose 1-phosphate. UTP + D-Glucose 1-phosphate <=> Diphosphate + UDP-glucose (R00289, EC 2.7.7.9). Catalysed by UTP--glucose-1-phosphate uridylyltransferase: BLIJ_1196.
  D-Fructose <=> D-Fructose 6-phosphate. ATP + D-Fructose <=> ADP + D-Fructose 6-phosphate (R00760, EC 2.7.1.4). Catalysed by fructokinase: BLIJ_0893.
  Sucrose <=> D-Fructose. Sucrose + H2O <=> D-Fructose + D-Glucose (R00801, EC 3.2.1.20, 3.2.1.26). Catalysed by alpha-glucosidase: BLIJ_0139; beta-fructofuranosidase: BLIJ_0802, BLIJ_2133.
  Enzyme N6-(dihydrolipoyl)lysine + NAD+ <=> Enzyme N6-(lipoyl)lysine + NADH + H+ (R07618, EC 1.8.1.4). Catalysed by dihydrolipoyl dehydrogenase: BLIJ_1957.

Other genes on the map
  BLIJ_1936: conserved hypothetical protein [K02439; EC 2.8.1.1]

Modules complete in this genome
  Valine/isoleucine biosynthesis, pyruvate => valine / 2-oxobutanoate => isoleucine (M00019)
  Threonine biosynthesis, aspartate => homoserine => threonine (M00018)
  Leucine biosynthesis, 2-oxoisovalerate => 2-oxoisocaproate (M00432)
